Pathway: Sphingolipid metabolism - Cutibacterium acnes C1
KEGG pathway pacc00600
Organism: Cutibacterium acnes C1 (Prokaryotes > Bacteria > Actinomycetota > Cutibacterium)
Projected from a reference pathway through KEGG orthologs, so not all of it need apply to this organism.
Class: Metabolism > Lipid metabolism

Reactions
* Lactosylceramide => Glucosylceramide. Lactosylceramide + H2O <=> Glucosylceramide + D-Galactose (R03355, EC 3.2.1.23). Catalysed by beta-galactosidase: PAC1_08745.
* Gangliotriaosylceramide-II3 sulfate => Lactosylceramide sulfate. Gangliotriaosylceramide-II3 sulfate + H2O <=> Lactosylceramide sulfate + N-Acetyl-D-galactosamine (R12963, EC 3.2.1.52). Catalysed by hexosaminidase: PAC1_00320.
* GM4 => Galactosylceramide. Galactosylceramide + N-Acetylneuraminate <=> GM4 + H2O (R04018, EC 3.2.1.18). Catalysed by sialidase-1: PAC1_03550, PAC1_03555.
* Globoside => alpha-D-Galactosyl-(1->4)-beta-D-galactosyl-(1->4)-beta-D-glucosyl-(1<->1)-ceramide. alpha-D-Galactosyl-(1->4)-beta-D-galactosyl-(1->4)-beta-D-glucosyl-(1<->1)-ceramide + N-Acetyl-D-galactosamine <=> Globoside + H2O (R04184, EC 3.2.1.52). Catalysed by hexosaminidase: PAC1_00320.
* N-Acetyl-D-galactosaminyl-(N-acetylneuraminyl)-D-galactosyl-D-glucosylceramide => GM3. N-Acetyl-D-galactosaminyl-(N-acetylneuraminyl)-D-galactosyl-D-glucosylceramide + H2O <=> GM3 + N-Acetyl-D-galactosamine (R04586, EC 3.2.1.52). Catalysed by hexosaminidase: PAC1_00320.
* GM3 => Lactosylceramide. Lactosylceramide + N-Acetylneuraminate <=> GM3 + H2O (R03491, EC 3.2.1.18). Catalysed by sialidase-1: PAC1_03550, PAC1_03555.
* GA2 => Lactosylceramide. GA2 + H2O <=> Lactosylceramide + N-Acetyl-D-galactosamine (R03492, EC 3.2.1.52). Catalysed by hexosaminidase: PAC1_00320.
